A KEGG organism pathway
Organism: Bifidobacterium longum DJO10A (Prokaryotes > Bacteria > Actinomycetota > Bifidobacterium)
Projected from a reference pathway through KEGG orthologs, so not all of it need apply to this organism.

[Reaction sequence 1]
1) D-Glucose 1-phosphate => dTDP-glucose. dTTP + D-Glucose 1-phosphate <=> Diphosphate + dTDP-glucose (R02328, EC 2.7.7.24). Catalysed by glucose-1-phosphate thymidylyltransferase: rfbA (BLD_1570).
2) dTDP-glucose => dTDP-4-oxo-6-deoxy-D-glucose. dTDP-glucose <=> dTDP-4-oxo-6-deoxy-D-glucose + H2O (R06513, EC 4.2.1.46). Catalysed by dTDP-glucose 4,6-dehydratase: rfbB (BLD_1568).
3) dTDP-4-oxo-6-deoxy-D-glucose <=> dTDP-4-dehydro-beta-L-rhamnose (R06514, EC 5.1.3.13). Catalysed by dTDP-4-dehydrorhamnose 3,5-epimerase/reductase: rfbC (BLD_1569).
4) dTDP-4-dehydro-beta-L-rhamnose => dTDP-L-rhamnose. dTDP-L-rhamnose + NADP+ <=> dTDP-4-dehydro-beta-L-rhamnose + NADPH + H+ (R02777, EC 1.1.1.133). Catalysed by dTDP-4-dehydrorhamnose 3,5-epimerase/reductase: rfbC.

[Further reactions]
* D-Glucose 1-phosphate <=> UDP-glucose. UTP + D-Glucose 1-phosphate <=> Diphosphate + UDP-glucose (R00289, EC 2.7.7.9). Catalysed by UTP--glucose-1-phosphate uridylyltransferase: BLD_0464.
* N-Acetyl-alpha-D-glucosamine 1-phosphate => UDP-N-acetyl-alpha-D-glucosamine. UTP + N-Acetyl-alpha-D-glucosamine 1-phosphate <=> Diphosphate + UDP-N-acetyl-alpha-D-glucosamine (R00416, EC 2.7.7.23). Catalysed by bifunctional UDP-N-acetylglucosamine pyrophosphorylase / glucosamine-1-phosphate N-acetyltransferase: glmU (BLD_0718).

[Other genes on the map]
* galE1 (BLD_1768): UDP-glucose 4-epimerase [K01784; EC 5.1.3.2]
* galE2 (BLD_1836): UDP-glucose 4-epimerase [K01784; EC 5.1.3.2]
* glf (BLD_1579): UDP-galactopyranose mutase [K01854; EC 5.4.99.9]

[Compounds on the reference map, across all species]
UDP-glucose; UDP-N-acetyl-alpha-D-glucosamine; UDP-alpha-D-galactose; D-Fructose 6-phosphate; GDP-mannose; D-Glucose 1-phosphate; CMP-N-acetylneuraminate; UDP-glucuronate; UDP-N-acetyl-D-galactosamine; N-Acetylneuraminate; D-Mannose 6-phosphate; GDP-L-fucose; CDP-glucose; UDP-D-galacturonate; D-Mannose 1-phosphate; N-Acetyl-D-mannosamine; dTDP-4-dehydro-beta-L-rhamnose; dTDP-glucose; UDP-N-acetyl-D-mannosamine; CDP-4-dehydro-6-deoxy-D-glucose; GDP-4-dehydro-6-deoxy-D-mannose; CDP-abequose; UDP-L-iduronate; GDP-6-deoxy-D-talose; GDP-6-deoxy-D-mannose; dTDP-6-deoxy-beta-L-talose; dTDP-L-rhamnose; CDP-3,6-dideoxy-D-glucose; CDP-3,6-dideoxy-D-mannose; UDP-alpha-D-galactofuranose; dTDP-4-amino-4,6-dideoxy-D-glucose; CDP-4-dehydro-3,6-dideoxy-D-glucose; dTDP-4-amino-4,6-dideoxy-D-galactose; N-Acetyl-alpha-D-glucosamine 1-phosphate; UDP-N-acetyl-2-amino-2-deoxy-D-glucuronate; UDP-2-acetamido-4-dehydro-2,6-dideoxyglucose; UDP-2-acetamido-4-amino-2,4,6-trideoxy-alpha-D-glucose; dTDP-4-acetamido-4,6-dideoxy-D-glucose; UDP-N-acetyl-D-mannosaminouronate; dTDP-D-fucose; dTDP-4-oxo-6-deoxy-D-glucose; dTDP-3-oxo-6-deoxy-D-glucose; dTDP-3-amino-3,6-dideoxy-D-glucose; UDP-N-acetyl-D-galactosaminuronic acid; CDP-4-dehydro-3,6-dideoxy-D-glucose epimer; CDP-ascarylose; UDP-2,3-diacetamido-2,3-dideoxy-alpha-D-glucuronate; UDP-2,3-diacetamido-2,3-dideoxy-alpha-D-mannuronate; UDP-2-acetamido-2,6-dideoxy-beta-L-arabino-hexos-4-ulose; dTDP-3-amino-3,6-dideoxy-alpha-D-galactopyranose; dTDP-3-dehydro-6-deoxy-alpha-D-galactopyranose; UDP-4-amino-4,6-dideoxy-N-acetyl-beta-L-altrosamine; UDP-2,4-bis(acetamido)-2,4,6-trideoxy-beta-L-altropyranose; 2,4-Bis(acetamido)-2,4,6-trideoxy-beta-L-altropyranose; Pseudaminic acid; CMP-pseudaminic acid; dTDP-3-acetamido-3,6-dideoxy-alpha-D-galactopyranose; UDP-2-acetamido-3-amino-2,3-dideoxy-alpha-D-glucuronate; UDP-2-acetamido-2-deoxy-alpha-D-ribo-hex-3-uluronate; dTDP-4-acetamido-4,6-dideoxy-alpha-D-galactose; GDP-4-dehydro-3,6-dideoxy-alpha-D-mannose; GDP-beta-L-colitose; GDP-4-amino-4,6-dideoxy-alpha-D-mannose; GDP-4-acetamido-4,6-dideoxy-alpha-D-mannose; dTDP-alpha-D-fucofuranose; UDP-2-acetamido-2,6-dideoxy-beta-L-talose; UDP-2-acetamido-2,6-dideoxy-beta-L-lyxo-4-hexulose; UDP-N-acetyl-beta-L-fucosamine; UDP-2-acetamido-2-deoxy-alpha-D-galacturonamide; UDP-2,3-dideoxy-2-acetamido-3-acetamidino-alpha-D-mannuronic acid; UDP-2-acetamido-4-(D-alanylamino)-2,4,6-trideoxy-alpha-D-glucopyranose; UDP-2-acetamido-4-(D-alanylamino)-2,4,6-trideoxy-alpha-D-mannopyranose; 2-Acetamido-4-(D-alanylamino)-2,4,6-trideoxy-D-mannopyranose; 5-N-Acetyl-7-N-(D-alanyl)-legionaminic acid; CMP-5-N-acetyl-7-N-(D-alanyl)-legionaminic acid; UDP-2,4-diacetamido-2,4,6-trideoxy-beta-L-idose; UDP-2,4-diacetamido-2,4,6-trideoxy-beta-L-gulose; 2,4-Diacetamido-2,4,6-trideoxy-beta-L-gulose; 5,7-Diacetamido-3,5,7,9-tetradeoxy-L-glycero-D-galacto-non-2-ulosonic acid; CMP-5,7-diacetamido-3,5,7,9-tetradeoxy-L-glycero-D-galacto-non-2-ulosonic acid; dTDP-3-acetamido-3,6-dideoxy-alpha-D-glucose; UDP-2-acetamido-2,6-dideoxy-beta-L-mannose; UDP-2-acetamido-2,6-dideoxy-beta-L-glucose; UDP-2-acetamido-2,6-dideoxy-alpha-D-galactose; UDP-2-acetamido-2,6-dideoxy-alpha-D-glucose; UDP-2,6-dideoxy-2-acetamidino-beta-L-galactose; UDP-4-amino-4,6-dideoxy-N-acetyl-beta-L-idosamine; GDP-N-formyl-alpha-D-perosamine; UDP-2-acetamido-4-amino-2,4,6-trideoxy-D-galactose; UDP-2-acetamido-2-deoxy-L-altruronic acid

The pathway described above: O-Antigen nucleotide sugar biosynthesis - Bifidobacterium longum DJO10A
KEGG pathway blj00541
Class: Metabolism > Glycan biosynthesis and metabolism

The O-antigen is a repetitive glycan polymer with a repeat unit of two to six sugar residues, and comprises the outermost and immunogenic domain of the lipopolysaccharide (map00540). Most of the sugar residues are derived from nucleotide sugars and the genes for their biosynthesis seem to be well conserved among Gram-negative bacterial species. They include UDP-sugars synthesized from Glc-1P via UDP-Glc or from GlcNAc-1P via UDP-GlcNAc, GDP-sugars synthesized from Fru-6P via GDP-Man, and dTDP-sugars and CDP-sugars synthesized from Glc-1P via dTDP-Glc and CDP-Glc, respectively. CMP-sugars are also synthesized from UDP-GlcNAc. The O-antigen nucleotide sugar biosynthesis genes often form gene clusters with glycosyltransferase genes and other processing genes such as for translocation and polymerization.

[Modules complete in this genome]
* dTDP-L-Rha biosynthesis, Glc-1P => dTDP-L-Rha (M00793)

[Related pathways]
* Amino sugar and nucleotide sugar metabolism
